One subsystem of Genome-scale model of Yarrowia lipolytica W29 (yhong075-sketch/iyali26_gem), a genome-scale metabolic model of Yarrowia lipolytica: 49 reactions.

- 1D-myo-inositol 1-phosphate [endoplasmic reticulum] <-> 1D-myo-inositol 1-phosphate [cytoplasm]. 1D-myo-inositol 1-phosphate transport, no gene assigned.
- ADP [cytoplasm] <-> ADP [endoplasmic reticulum]. ADP transport, no gene assigned.
- ATP [cytoplasm] <-> ATP [endoplasmic reticulum]. ATP transport, no gene assigned.
- CO2 [cytoplasm] <-> CO2 [endoplasmic reticulum]. CO2 transport, no gene assigned.
- CoA [cytoplasm] <-> CoA [endoplasmic reticulum]. coenzyme A transport, no gene assigned.
- dolichyl phosphate [cytoplasm] <-> dolichyl phosphate [endoplasmic reticulum]. dolichol phosphate transport, no gene assigned.
- ergosta-5,7,22,24(28)-tetraen-3beta-ol [cytoplasm] <-> ergosta-5,7,22,24(28)-tetraen-3beta-ol [endoplasmic reticulum]. ergosta-5,6,22,24,(28)-tetraen-3beta-ol transport, no gene assigned.
- ergosterol [endoplasmic reticulum] <-> ergosterol [cytoplasm]. ergosterol transport, no gene assigned.
- hexacosanoyl-CoA [cytoplasm] <-> hexacosanoyl-CoA [endoplasmic reticulum]. hexacosanoyl-CoA transport, no gene assigned.
- L-serine [cytoplasm] <-> L-serine [endoplasmic reticulum]. L-serine transport, no gene assigned.
- mannan [cytoplasm] <-> mannan [endoplasmic reticulum]. mannan transport, no gene assigned.
- NADP(+)_C21H28N7O17P3 [cytoplasm] <-> NADP(+)_C21H28N7O17P3 [endoplasmic reticulum]. NADP(+) transport, no gene assigned.
- NADPH [cytoplasm] <-> NADPH [endoplasmic reticulum]. NADPH transport, no gene assigned.
- oxygen [cytoplasm] <-> oxygen [endoplasmic reticulum]. O2 transport, no gene assigned.
- palmitoyl-CoA [cytoplasm] <-> palmitoyl-CoA [endoplasmic reticulum]. palmitoyl-CoA transport, no gene assigned.
- squalene [cytoplasm] <-> squalene [endoplasmic reticulum]. squalene transport, no gene assigned.
- (S)-2,3-epoxysqualene [endoplasmic reticulum] <-> (S)-2,3-epoxysqualene [cytoplasm]. squalene-2,3-epoxide transport, no gene assigned.
- tetracosanoyl-CoA [cytoplasm] <-> tetracosanoyl-CoA [endoplasmic reticulum]. tetracosanoyl-CoA transport, no gene assigned.
- H2O [cytoplasm] <-> H2O [endoplasmic reticulum]. water diffusion, no gene assigned.
- dolichyl D-mannosyl phosphate [endoplasmic reticulum] <-> Dolichyl phosphate D-mannose [cytoplasm]. Dolichyl phosphate D-mannose transport, no gene assigned.
- GDP-mannose [endoplasmic reticulum] <-> GDP-alpha-D-mannose [cytoplasm]. GDP-mannose transport, no gene assigned.
- GDP [cytoplasm] <-> GDP [endoplasmic reticulum] + 3 H+_p+1 [cytoplasm]. GDP transport, no gene assigned.
- H+_p+1 [cytoplasm] <-> H+_p+1 [endoplasmic reticulum]. H+ diffusion, no gene assigned.
- UMP [cytoplasm] <-> UMP [endoplasmic reticulum] + 2 H+_p+1 [cytoplasm]. UMP transport, no gene assigned.
- UDP [cytoplasm] <-> UDP [endoplasmic reticulum] + 3 H+_p+1 [cytoplasm]. UDP transport, no gene assigned.
- sphinganine [endoplasmic reticulum] <-> Sphinganine [cytoplasm]. Sphinganine transport, no gene assigned.
- ceramide-1-(C26) [endoplasmic reticulum] <-> Ceramide-1 (Sphinganine:n-C26:0) [cytoplasm]. Ceramide-1 (Sphinganine:n-C26:0) transport, no gene assigned.
- ceramide-1-(C24) [endoplasmic reticulum] <-> Ceramide-1 (Sphinganine:n-C24:0) [cytoplasm]. Ceramide-1 (Sphinganine:n-C24:0) transport, no gene assigned.
- Phytosphingosine [cytoplasm] <-> phytosphingosine [endoplasmic reticulum]. Phytosphingosine transport, no gene assigned.
- ceramide-2-(C24) [endoplasmic reticulum] <-> Ceramide-2 (Phytosphingosine:n-C24:0) [cytoplasm]. Ceramide-2 (Phytosphingosine:n-C24:0) transport, no gene assigned.
- Ceramide-2 (Phytosphingosine:n-C26:0) [cytoplasm] <-> ceramide-2-(C26) [endoplasmic reticulum]. Ceramide-2 (Phytosphingosine:n-C26:0) transport, no gene assigned.
- acyl-CoA [endosomal membrane] <-> Acyl-coA [endoplasmic reticulum]. AC-CoA transport, no gene assigned.
- UDP-glucose [endoplasmic reticulum] <-> UDP-D-glucose [cytoplasm]. UDP-glucose transport, no gene assigned.
- phosphatidate [endosomal membrane] <-> phosphatidate [cytoplasm]. phosphatidate transport, no gene assigned.
- mannosylinositol phosphorylceramide A (C24) [endoplasmic reticulum] <-> mannosylinositol phosphorylceramide A (C24) [cytoplasm]. mannosylinositol phosphorylceramide A (C24)_C54H106NO16P transport, no gene assigned.
- mannosylinositol phosphorylceramide A (C26) [endoplasmic reticulum] <-> mannosylinositol phosphorylceramide A (C26) [cytoplasm]. mannosylinositol phosphorylceramide A (C26)_C56H110NO16P transport, no gene assigned.
- mannosylinositol phosphorylceramide B (C24) [endoplasmic reticulum] <-> mannosylinositol phosphorylceramide B (C24) [cytoplasm]. mannosylinositol phosphorylceramide B (C24)_C54H106NO17P transport, no gene assigned.
- mannosylinositol phosphorylceramide B (C26) [endoplasmic reticulum] <-> mannosylinositol phosphorylceramide B (C26) [cytoplasm]. mannosylinositol phosphorylceramide B (C26)_C56H110NO17P transport, no gene assigned.
- ceramide-3-(C24) [endoplasmic reticulum] <-> Ceramide-3 (Phytosphingosine:n-C24:0OH) [cytoplasm]. Ceramide-3 (Phytosphingosine:n-C24:0OH) trasnport, no gene assigned.
- mannosylinositol phosphorylceramide C (C24) [endoplasmic reticulum] <-> mannosylinositol phosphorylceramide C (C24) [cytoplasm]. mannosylinositol phosphorylceramide C (C24)_C54H106NO18P transport, no gene assigned.
- mannosylinositol phosphorylceramide C (C26) [endoplasmic reticulum] <-> mannosylinositol phosphorylceramide C (C26) [cytoplasm]. mannosylinositol phosphorylceramide C (C26)_C56H110NO18P transport, no gene assigned.
- ceramide-3-(C26) [endoplasmic reticulum] <-> Ceramide-3 (Phytosphingosine:n-C26:0OH) [cytoplasm]. Ceramide-3 (Phytosphingosine:n-C26:0OH)transport, no gene assigned.
- 1,2-Diacyl-sn-glycerol [endoplasmic reticulum] <-> 1,2-Diacyl-sn-glycerol [cytoplasm]. 1,2-Diacyl-sn-glycerol transport, no gene assigned.
- triglyceride [cytoplasm] <-> Triacylglycerol [endoplasmic reticulum]. Triacylglycerol transport, no gene assigned.
- Dolichyl diphosphate [cytoplasm] <-> Dolichyl diphosphate [endoplasmic reticulum]. Dolichyl diphosphate transport, no gene assigned.
- S Adenosyl L methionine [cytoplasm] <-> S-adenosyl-L-methionine [endosomal membrane]. S_Adenosyl_L_methionine transport, no gene assigned.
- S Adenosyl L homocysteine [cytoplasm] <-> S-adenosyl-L-homocysteine [endosomal membrane]. S_Adenosyl_L_homocysteine transport, no gene assigned.
- Dodecanoyl CoA n [cytoplasm] <-> lauroyl-CoA [endosomal membrane]. Dodecanoyl_CoA__n_C120CoA Transport, no gene assigned.
- acetate [endoplasmic reticulum] <-> acetate [cytoplasm]. acetate transport, ER-cytoplasm, no gene assigned.

Subsystem: Transport, ER